Folate Metabolism in Bacillus subtilis subsp. subtilis str. 168
Subsystem of kl2_transposed_filled_constrained (YahyaFarooqi/AntiGEM), a genome-scale metabolic model of Bacillus subtilis subsp. subtilis str. 168. It holds 8 reactions and 10 genes.
The model file names no subsystems; reactions are grouped by the subsystem or pathway that their identifiers have in BiGG, VMH, KEGG or MetaCyc, so a group may be only a fragment of its pathway.

1. Alkaline phosphatase  Dihydroneopterin, EC 3.1.3.1
   2-Amino-4-hydroxy-6-(erythro-1,2,3-trihydroxypropyl)dihydropteridine triphosphate + 3 H2O => Dihydroneopterin + 2 H+ + 3 Phosphate  (cytosol)
   Genes: phoA or phoB
   KEGG R04620; MetaNetX MNXR139295

2. Glycolaldehyde dehydrogenase, EC 1.2.1.21
   Glycolaldehyde + H2O + NAD+ => Glycolate + 2 H+ + NADH  (cytosol)
   Genes: aldY or aldX or dhaS
   Rhea 20004, 20002; KEGG R01333; MetaNetX MNXR100060

3. 2-amino-4-hydroxy-6-hydroxymethyldihydropteridine diphosphokinase
   2 Amino 4 hydroxy 6 hydroxymethyl 7 8 dihydropteridine + ATP => 2 Amino 4 hydroxy 6 hydroxymethyl 7 8 dihydropteridine diphosphate + AMP + H+  (cytosol)
   Genes: folK
   MetaNetX MNXR138523

4. Dihydropteroate synthase, EC 2.5.1.15
   2 Amino 4 hydroxy 6 hydroxymethyl 7 8 dihydropteridine diphosphate + 4-Aminobenzoate => Dihydropteroate + Diphosphate  (cytosol)
   Genes: folP
   MetaNetX MNXR143108

5. Methylenetetrahydrofolate dehydrogenase (NADP), EC 1.5.1.5
   5,10-Methylenetetrahydrofolate + NADP+ => 5,10-Methenyltetrahydrofolate + NADPH  (cytosol)
   Genes: folD
   Rhea 22814, 22813; KEGG R01220; MetaNetX MNXR101749

6. Methenyltetrahydrofolate cyclohydrolase, EC 3.5.4.9, 1.5.1.15
   H2O + 5,10-Methenyltetrahydrofolate => 10-Formyltetrahydrofolate + H+  (cytosol)
   Genes: folD
   Rhea 23701, 23700; KEGG R01655; MetaNetX MNXR101748

7. Formyltetrahydrofolate deformylase, EC 3.5.1.10
   10-Formyltetrahydrofolate + H2O => Formate + H+ + 5,6,7,8-Tetrahydrofolate  (cytosol)
   Genes: purU
   Rhea 19833, 19835; KEGG R00944; MetaNetX MNXR99669

8. 5 10 methylenetetrahydrofolatereductase  NADPH, EC 1.5.1.20
   2 H+ + 5,10-Methylenetetrahydrofolate + NADPH => 5-Methyltetrahydrofolate + NADP+  (cytosol)
   Genes: samT
   Rhea 19817, 19818; KEGG R01224; MetaNetX MNXR101752

Genes: folP, phoA, phoB, aldY, aldX, dhaS, purU, folK, folD, samT